One subsystem of R. opacus model B (LBLQMM/RhodococcusGSM), a genome-scale metabolic model of an organism or community that the file does not name: 10 reactions and 14 genes.
The model file names no subsystems; reactions are grouped by the subsystem or pathway that their identifiers have in BiGG, VMH, KEGG or MetaCyc, so a group may be only a fragment of its pathway.

- 2 Flavodoxin reduced + H+ + NADH + 2 NADP+ <=> 2 Flavodoxin semi oxidized + NAD+ + 2 NADPH in the cytosol. Flavodoxin : nadp reductase, encoded by WP_005239112.1.
- FADH2 + Ubiquinone => FAD + Ubiquinol in the cytosol. Succinate dehydrogenase cytochrome b, encoded by WP_005239484.1.
- H+ [cytosol] + Menaquinol 8 [cytosol] + 2 Ferricytochrome c [cytosol] => Menaquinone 8 [cytosol] + 3 H+ [periplasm] + 2 Ferrocytochrome C [cytosol]. Menaquinone cytochrome oxidoreductase (periplasmic) 3 proton translocated / 2e-, encoded by WP_005238365.1 or WP_005245019.1.
- FADH2 + Menaquinone 8 => FAD + Menaquinol 8 in the cytosol. Menaquinone:FAD oxidoreductase, encoded by WP_005238278.1 or WP_005240334.1 or (WP_005238278.1 and WP_005240335.1).
- 2 H+ [cytosol] + H2 [cytosol] + Menaquinone 8 [cytosol] => Menaquinol 8 [cytosol] + 2 H+ [extracellular space]. Hydrogenase (menaquinone8: 2 protons), encoded by WP_005244676.1 or (WP_005244676.1 and WP_005244678.1) or (WP_005244642.1 and WP_005244670.1 and WP_005244678.1 and WP_005246900.1).
- H+ + NADH + 2 NADP+ + Ferredoxin (reduced form 4:2) => NAD+ + 2 NADPH + Ferredoxin (oxidized form 4:2) in the cytosol. Ferredoxin : nadp reductase, encoded by WP_005239112.1.
- 2 H2 + NADP+ + Ferredoxin (oxidized form 4:2) <=> 3 H+ + NADPH + Ferredoxin (reduced form 4:2) in the cytosol. Ferredoxin NADPH linked hydrogenase, no gene assigned.
- FADH2 + 2 NAD+ + Ferredoxin (reduced form 4:2) <=> FAD + 2 NADH + Ferredoxin (oxidized form 4:2) in the cytosol. NAD:FAD oxidoreductase, encoded by WP_005240334.1 or WP_005240335.1.
- NADH + 2 Rubredoxin oxidized => H+ + NAD+ + 2 Rubredoxin reduced in the cytosol. Rubredoxin oxidoreductase, encoded by WP_005241076.1 or (WP_005241076.1 and WP_005251084.1).
- 4 H+ + O2 + 4 Rubredoxin reduced => 2 H2O + 4 Rubredoxin oxidized in the cytosol. Rubredoxin oxygen reductase, encoded by WP_005251084.1.

Subsystem: Energy Metabolism